Pathway: Butanoate metabolism - Mesorhizobium sp. J8
KEGG pathway mesj00650
Organism: Mesorhizobium sp. J8 (Prokaryotes > Bacteria > Alphaproteobacteria > Mesorhizobium)
The steps and any description are KEGG's general ones. This genome's genes are matched to them by orthology.
Class: Metabolism > Carbohydrate metabolism

## GABA (gamma-Aminobutyrate) shunt (module M00027, partly present)
1. L-Glutamate => 4-Aminobutanoate. Reaction R00261. No gene is listed for this step.
2. 4-Aminobutanoate <=> Succinate semialdehyde. 4-Aminobutanoate + 2-Oxoglutarate <=> Succinate semialdehyde + L-Glutamate (R01648, EC 2.6.1.19). Catalysed by 4-aminobutyrate aminotransferase: MJ8_07990. Alternatively: 4-Aminobutanoate + Pyruvate <=> Succinate semialdehyde + L-Alanine (R10178, EC 2.6.1.96). Catalysed by 4-aminobutyrate---pyruvate transaminase: MJ8_45450, MJ8_45550.
3. Succinate semialdehyde => Succinate. Succinate semialdehyde + NAD+ + H2O <=> Succinate + NADH + H+ (R00713, EC 1.2.1.16). Catalysed by succinate-semialdehyde dehydrogenase / glutarate-semialdehyde dehydrogenase: MJ8_11150, MJ8_14490, MJ8_15380, MJ8_39850, MJ8_45540, MJ8_51850, MJ8_57840. Alternatively: Succinate semialdehyde + NADP+ + H2O <=> Succinate + NADPH + H+ (R00714, EC 1.2.1.16, 1.2.1.79). Catalysed by succinate-semialdehyde dehydrogenase / glutarate-semialdehyde dehydrogenase: MJ8_11150, MJ8_14490, MJ8_15380, MJ8_39850, MJ8_45540, MJ8_51850, MJ8_57840.

## Ketone body biosynthesis, acetyl-CoA => acetoacetate/3-hydroxybutyrate/acetone (module M00088, partly present)
1. Acetyl-CoA <=> Acetoacetyl-CoA. 2 Acetyl-CoA <=> CoA + Acetoacetyl-CoA (R00238, EC 2.3.1.9). Catalysed by acetyl-CoA C-acetyltransferase: MJ8_08790, MJ8_17300, MJ8_20490, MJ8_59470.
2. Acetoacetyl-CoA + Acetyl-CoA => (S)-3-Hydroxy-3-methylglutaryl-CoA. Reaction R01978. No gene is listed for this step.
3. (S)-3-Hydroxy-3-methylglutaryl-CoA => Acetoacetate + Acetyl-CoA. (S)-3-Hydroxy-3-methylglutaryl-CoA <=> Acetyl-CoA + Acetoacetate (R01360, EC 4.1.3.4). Catalysed by hydroxymethylglutaryl-CoA lyase: MJ8_12000.
4. Acetoacetate <=> (R)-3-Hydroxybutanoate. (R)-3-Hydroxybutanoate + NAD+ <=> Acetoacetate + NADH + H+ (R01361, EC 1.1.1.30). Catalysed by 3-hydroxybutyrate dehydrogenase: MJ8_58000.
5. From the product of step 3: Acetoacetate => Acetone. Acetoacetate <=> Acetone + CO2 (R01366, EC 4.1.1.4). Catalysed by acetoacetate decarboxylase: MJ8_58010.

## Further reactions
  Acetoacetate => Acetoacetyl-CoA. ATP + Acetoacetate + CoA <=> AMP + Diphosphate + Acetoacetyl-CoA (R01357, EC 6.2.1.16). Catalysed by acetoacetyl-CoA synthetase: MJ8_11790, MJ8_17310.
  Succinate <=> Fumarate. Quinone + Succinate <=> Hydroquinone + Fumarate (R02164, EC 1.3.5.1). Catalysed by succinate dehydrogenase flavoprotein subunit: MJ8_62320; succinate dehydrogenase iron-sulfur subunit: MJ8_62300; succinate dehydrogenase cytochrome b subunit: MJ8_62340; succinate dehydrogenase membrane anchor subunit: MJ8_62330.
  Pyruvate => (S)-2-Acetolactate. (S)-2-Acetolactate + CO2 <=> 2 Pyruvate (R00226, EC 2.2.1.6). Catalysed by acetolactate synthase I/II/III large subunit: MJ8_04840, MJ8_10620, MJ8_41840, MJ8_43110; acetolactate synthase I/III small subunit: MJ8_41830.
  Crotonoyl-CoA <=> (S)-3-Hydroxybutanoyl-CoA. (S)-3-Hydroxybutanoyl-CoA <=> Crotonoyl-CoA + H2O (R03026, EC 4.2.1.150, 4.2.1.17). Catalysed by enoyl-CoA hydratase: MJ8_08450, MJ8_45240; short-chain-enoyl-CoA hydratase: MJ8_27150, MJ8_46030, MJ8_53450; 3-hydroxyacyl-CoA dehydrogenase / enoyl-CoA hydratase / 3-hydroxybutyryl-CoA epimerase: MJ8_08800.
  (S)-3-Hydroxybutanoyl-CoA <=> Acetoacetyl-CoA. (S)-3-Hydroxybutanoyl-CoA + NAD+ <=> Acetoacetyl-CoA + NADH + H+ (R01975, EC 1.1.1.35). Catalysed by 3-hydroxyacyl-CoA dehydrogenase / enoyl-CoA hydratase / 3-hydroxybutyryl-CoA epimerase: MJ8_08800; 3-hydroxyacyl-CoA dehydrogenase: MJ8_61300.
  (S)-3-Hydroxybutanoyl-CoA <=> Acetoacetyl-CoA. (S)-3-Hydroxybutanoyl-CoA + NADP+ <=> Acetoacetyl-CoA + NADPH + H+ (R01976, EC 1.1.1.157). Catalysed by 3-hydroxybutyryl-CoA dehydrogenase: MJ8_56980.
  (S)-3-Hydroxybutanoyl-CoA <=> (R)-3-Hydroxybutanoyl-CoA (R03276, EC 5.1.2.3). Catalysed by 3-hydroxyacyl-CoA dehydrogenase / enoyl-CoA hydratase / 3-hydroxybutyryl-CoA epimerase: MJ8_08800.
  (R)-3-Hydroxybutanoyl-CoA <=> Acetoacetyl-CoA. (R)-3-Hydroxybutanoyl-CoA + NADP+ <=> Acetoacetyl-CoA + NADPH + H+ (R01977, EC 1.1.1.36). Catalysed by acetoacetyl-CoA reductase: MJ8_59480.
  (R)-3-Hydroxybutanoyl-CoA <=> Poly-beta-hydroxybutyrate. n (R)-3-Hydroxybutanoyl-CoA <=> Poly-beta-hydroxybutyrate + n CoA (R04254, EC 2.3.1.304). Catalysed by poly[(R)-3-hydroxyalkanoate] polymerase subunit PhaC: MJ8_38450.
  Poly-beta-hydroxybutyrate <=> (R)-3-((R)-3-Hydroxybutanoyloxy)butanoate. Poly-beta-hydroxybutyrate + H2O <=> Poly[(R)-3-hydroxybutanoate]x + (R)-3-((R)-3-Hydroxybutanoyloxy)butanoate (R05118, EC 3.1.1.75). Catalysed by poly(3-hydroxybutyrate) depolymerase: MJ8_00130.
  Maleic acid <=> Fumarate (R01087, EC 5.2.1.1). Catalysed by maleate isomerase: MJ8_00290, MJ8_09670.
  2-Hydroxyglutarate <=> 2-Hydroxyglutaryl-CoA. Acetyl-CoA + 2-Hydroxyglutarate <=> Acetate + 2-Hydroxyglutaryl-CoA (R04000, EC 2.8.3.12). Catalysed by glutaconate CoA-transferase, subunit A: MJ8_44130; glutaconate CoA-transferase, subunit B: MJ8_44140.
